Cardiolipin Biosynthesis CL(20:5(5Z,8Z,11Z,14Z,17Z)/18:2(9Z,12Z)/20:4(5Z,8Z,11Z,14Z)/22:5(7Z,10Z,13Z,16Z,19Z)) (SMP0704832)

Organism: Rattus norvegicus
Category: Metabolite Pathway / Metabolic

Description:
Cardiolipin (CL) is an important component of the inner mitochondrial membrane where it constitutes about 20% of the total lipid composition. It is essential for the optimal function of numerous enzymes that are involved in mitochondrial energy metabolism (Wikipedia). Cardiolipin biosynthesis occurs mainly in the mitochondria, but there also exists an alternative synthesis route for CDP-diacylglycerol that takes place in the endoplasmic reticulum. This second route may supplement this pathway. All membrane-localized enzymes are coloured dark green in the image. First, dihydroxyacetone phosphate (or glycerone phosphate) from glycolysis is used by the cytosolic enzyme glycerol-3-phosphate dehydrogenase [NAD(+)] to synthesize sn-glycerol 3-phosphate. Second, the mitochondrial outer membrane enzyme glycerol-3-phosphate acyltransferase esterifies an acyl-group to the sn-1 position of sn-glycerol 3-phosphate to form 1-acyl-sn-glycerol 3-phosphate (lysophosphatidic acid or LPA). Third, the enzyme 1-acyl-sn-glycerol-3-phosphate acyltransferase converts LPA into phosphatidic acid (PA or 1,2-diacyl-sn-glycerol 3-phosphate) by esterifying an acyl-group to the sn-2 position of the glycerol backbone. PA is then transferred to the inner mitochondrial membrane to continue cardiolipin synthesis. Fourth, magnesium-dependent phosphatidate cytidylyltransferase catalyzes the conversion of PA into CDP-diacylglycerol. Fifth, CDP-diacylglycerol--glycerol-3-phosphate 3-phosphatidyltransferase synthesizes phosphatidylglycerophosphate (PGP). Sixth, phosphatidylglycerophosphatase and protein-tyrosine phosphatase dephosphorylates PGP to form phosphatidylglycerol (PG). Last, cardiolipin synthase catalyzes the synthesis of cardiolipin by transferring a phosphatidyl group from a second CDP-diacylglycerol to PG. It requires a divalent metal cation cofactor.

References:
PMID 15057822, PMID 22673903, PMID 15489334, PMID 15632090